Cardiolipin Biosynthesis CL(10:0/i-18:0/18:2(9Z,11Z)/19:0) (PW183755)

Organism: Homo sapiens
Category: Metabolic

Description
Cardiolipin (CL) is an important component of the inner mitochondrial membrane where it constitutes about 20% of the total lipid composition. It is essential for the optimal function of numerous enzymes that are involved in mitochondrial energy metabolism (Wikipedia). Cardiolipin biosynthesis occurs mainly in the mitochondria, but there also exists an alternative synthesis route for CDP-diacylglycerol that takes place in the endoplasmic reticulum. This second route may supplement this pathway. All membrane-localized enzymes are coloured dark green in the image. First, dihydroxyacetone phosphate (or glycerone phosphate) from glycolysis is used by the cytosolic enzyme glycerol-3-phosphate dehydrogenase [NAD(+)] to synthesize sn-glycerol 3-phosphate. Second, the mitochondrial outer membrane enzyme glycerol-3-phosphate acyltransferase esterifies an acyl-group to the sn-1 position of sn-glycerol 3-phosphate to form 1-acyl-sn-glycerol 3-phosphate (lysophosphatidic acid or LPA). Third, the enzyme 1-acyl-sn-glycerol-3-phosphate acyltransferase converts LPA into phosphatidic acid (PA or 1,2-diacyl-sn-glycerol 3-phosphate) by esterifying an acyl-group to the sn-2 position of the glycerol backbone. PA is then transferred to the inner mitochondrial membrane to continue cardiolipin synthesis. Fourth, magnesium-dependent phosphatidate cytidylyltransferase catalyzes the conversion of PA into CDP-diacylglycerol. Fifth, CDP-diacylglycerol--glycerol-3-phosphate 3-phosphatidyltransferase synthesizes phosphatidylglycerophosphate (PGP). Sixth, phosphatidylglycerophosphatase and protein-tyrosine phosphatase dephosphorylates PGP to form phosphatidylglycerol (PG). Last, cardiolipin synthase catalyzes the synthesis of cardiolipin by transferring a phosphatidyl group from a second CDP-diacylglycerol to PG. It requires a divalent metal cation cofactor.

References
PMID 16678169, PMID 21173190, PMID 22409430, PMID 18238778, PMID 16460752